Lipopolysaccharide Biosynthesis (SMP0402911)

Organism: Escherichia coli str. K-12 substr. DH10B
Category: Metabolite Pathway / Metabolic

Summary
E. coli lipid A is synthesized on the cytoplasmic surface of the inner membrane. Starting with either the fructose 6-phosphate produced by glycolysis and pyruvate dehydrogenase or obtained from the interaction with D-fructose interacting with a mannose PTS permease. Fructose 6-phosphate interacts with L-glutamine through a D-fructose-6-phosphate aminotransferase resulting into a L-glutamic acid and a glucosamine 6-phosphate. The latter compound is isomerized through a phosphoglucosamine mutase resulting a glucosamine 1-phosphate. This compound is acetylated, interacting with acetyl-CoA through a bifunctional protein glmU resulting in a Coenzyme A, hydrogen ion and N-acetyl-glucosamine 1-phosphate. The latter interacts with UTP and hydrogen ion through the bifunctional protein glmU resulting in a pyrophosphate and a UDP-N-acetylglucosamine. UDP-N-acetylglucosamine iinteracts with (3R)-3-hydroxymyristoyl-[acp] through an UDP-N-acetylglucosamine acyltransferase resulting in a holo-[acp] and a UDP-3-O[(3R)-3-hydroxymyristoyl]-N-acetyl-alpha-D-glucosamine. The latter continues and reacts with water through UDP-3-O-acyl-N-acetylglucosamine deacetylase resulting in an acetic acid and UDP-3-O-(3-hydroxymyristoyl)-α-D-glucosamine. The latter compound interacts with (3R)-3-hydroxymyristoyl-[acp] through UDP-3-O-(R-3-hydroxymyristoyl)-glucosamine N-acyltransferase releasing a hydrogen ion, a holo-acp and UDP-2-N,3-O-bis[(3R)-3-hydroxytetradecanoyl]-α-D-glucosamine. The latter compound is hydrolase by interacting with water and a UDP-2,3-diacylglucosamine hydrolase resulting in UMP, hydrogen ion and 2,3-bis[(3R)-3-hydroxymyristoyl]-α-D-glucosaminyl 1-phosphate. The latter interacts with a UDP-2-N,3-O-bis[(3R)-3-hydroxytetradecanoyl]-α-D-glucosamine through a lipid A disaccharide synthase resulting in a release of UDP, hydrogen ion and a lipid A disaccharide. The lipid A disaccharide is phosphorylated by an ATP mediated tetraacyldisaccharide 4'-kinase resulting in the release of hydrogen ion and lipid IVA. A D-ribulose 5-phosphate is isomerized with D-arabinose 5-phosphate isomerase 2 resulting in a D-arabinose 5-phosphate. D-arabinose 5-phosphate interacts with water and phosphoenolpyruvic acid through a 3-deoxy-D-manno-octulosonate 8-phosphate synthase resulting in the release of phosphate and 3-deoxy-D-manno-octulosonate 8-phosphate. This compound interacts with water through a 3-deoxy-D-manno-octulosonate 8-phosphate phosphatase thus releasing a phosphate and a 3-deoxy-D-manno-octulosonate. The latter compound interacts with CTP through a 3-deoxy-D-manno-octulosonate cytidylyltransferase resulting in a pyrophosphate and CMP-3-deoxy-α-D-manno-octulosonate. CMP-3-deoxy-α-D-manno-octulosonate and lipid IVA interact with each other through a KDO transferase resulting in CMP, hydrogen ion and alpha-Kdo-(2-->6)-lipid IVA. The latter compound reacts with CMP-3-deoxy-α-D-manno-octulosonate through a KDO transferase resulting in a CMP, hydrogen ion, and a a-Kdo-(2->4)-a-Kdo-(2->6)-lipid IVA. The latter compound can either react with a palmitoleoyl-acp through a palmitoleoyl acyltransferase resulting in the release of a holo-acyl carriere protein and a Kdo2-palmitoleoyl-lipid IVa which in turn reacts with a myristoyl-acp through a myristoyl-acp dependent acyltransferase resulting in a release of a holo-acp and a Kdo2-lipid A, cold adapted, or it can interact with a dodecanoyl-[acp] lauroyl acyltransferase resulting in a holo-[acp] and a (KDO)2-(lauroyl)-lipid IVA. The latter compound reacts with a myristoyl-[acp] through a myristoyl-acyl carrier protein (ACP)-dependent acyltransferase resulting in a holo-[acp], (KDO)2-lipid A. The latter compound reacts with ADP-L-glycero-beta-D-manno-heptose through ADP-heptose:LPS heptosyltransferase I resulting hydrogen ion, ADP, heptosyl-KDO2-lipid A. The latter compound interacts with ADP-L-glycero-beta-D-manno-heptose through ADP-heptose:LPS heptosyltransferase II resulting in ADP, hydrogen ion and (heptosyl)2-Kdo2-lipid A. The latter compound UDP-glucose interacts with (heptosyl)2-Kdo2-lipid A resulting in UDP, hydrogen ion and glucosyl-(heptosyl)2-Kdo2-lipid A. Glucosyl-(heptosyl)2-Kdo2-lipid A (Escherichia coli) is phosphorylated through an ATP-mediated lipopolysaccharide core heptose (I) kinase resulting in ADP, hydrogen ion and glucosyl-(heptosyl)2-Kdo2-lipid A-phosphate. The latter compound interacts with ADP-L-glycero-beta-D-manno-heptose through a lipopolysaccharide core heptosyl transferase III resulting in ADP, hydrogen ion, and glucosyl-(heptosyl)3-Kdo2-lipid A-phosphate. The latter compound is phosphorylated through an ATP-driven lipopolysaccharide core heptose (II) kinase resulting in ADP, hydrogen ion and glucosyl-(heptosyl)3-Kdo2-lipid A-bisphosphate. The latter compound interacts with UDP-alpha-D-galactose through a UDP-D-galactose:(glucosyl)lipopolysaccharide-1,6-D-galactosyltransferase resulting in a UDP, a hydrogen ion and a galactosyl-glucosyl-(heptosyl)3-Kdo2-lipid A-bisphosphate. The latter compound interacts with UDP-glucose through a (glucosyl)LPS α-1,3-glucosyltransferase resulting in a hydrogen ion, a UDP and galactosyl-(glucosyl)2-(heptosyl)3-Kdo2-lipid A-bisphosphate. This compound then interacts with UDP-glucose through a UDP-glucose:(glucosyl)LPS α-1,2-glucosyltransferase resulting in UDP, a hydrogen ion and galactosyl-(glucosyl)3-(heptosyl)3-Kdo2-lipid A-bisphosphate. This compound then interacts with ADP-L-glycero-beta-D-manno-heptose through a lipopolysaccharide core biosynthesis; heptosyl transferase IV; probably hexose transferase resulting in a Lipid A-core. A lipid A-core is then exported into the periplasmic space by a lipopolysaccharide ABC transporter. The lipid A-core is then flipped to the outer surface of the inner membrane by the ATP-binding cassette (ABC) transporter, MsbA. An additional integral membrane protein, YhjD, has recently been implicated in LPS export across the IM. The smallest LPS derivative that supports viability in E. coli is lipid IVA. However, it requires mutations in either MsbA or YhjD, to suppress the normally lethal consequence of an incomplete lipid A . Recent studies with deletion mutants implicate the periplasmic protein LptA, the cytosolic protein LptB, and the IM proteins LptC, LptF, and LptG in the subsequent transport of nascent LPS to the outer membrane (OM), where the LptD/LptE complex flips LPS to the outer surface.